One subsystem of SRR9274765.asm1 (Gibbons-Lab/2021_microbiome_course_data), a genome-scale metabolic model of an organism or community that the file does not name: 4 reactions and 4 genes.
The model file names no subsystems; reactions are grouped by the subsystem or pathway that their identifiers have in BiGG, VMH, KEGG or MetaCyc, so a group may be only a fragment of its pathway.

- 4-Aminobutanoate [periplasm] + ATP [cytosol] + H2O [cytosol] -> 4-Aminobutanoate [cytosol] + ADP [cytosol] + H+ [cytosol] + Phosphate [cytosol]. GABA transport via ABC system  periplasm, encoded by k141_20_19.
- ATP [cytosol] + L-Carnosine [periplasm] + H2O [cytosol] -> ADP [cytosol] + L-Carnosine [cytosol] + H+ [cytosol] + Phosphate [cytosol]. Carnosine transport via ABC system  periplasm, no gene assigned.
- ATP [cytosol] + H2O [cytosol] + Phenylacetaldehyde [periplasm] -> ADP [cytosol] + H+ [cytosol] + Phenylacetaldehyde [cytosol] + Phosphate [cytosol]. Phenylacetaldehyde transport via ABC system  periplasm, encoded by k141_143_164.
- ATP [cytosol] + H2O [cytosol] + Siroheme [periplasm] -> ADP [cytosol] + H+ [cytosol] + Phosphate [cytosol] + Siroheme [cytosol]. Siroheme transport via ABC system  periplasm to cytosol, encoded by k141_130_85 and k141_15_64.

Genes: k141_20_19, k141_143_164, k141_130_85, k141_15_64

Subsystem: Transport, ABC system